SGB_021 (petemeng/metagenomics-best-practices): SO4ASSIM-PWY2
Organism: an organism or community that the file does not name
8 reactions and 5 genes.

1. ATP:sulfate adenylyltransferase (rxn00379_c0), EC 2.7.7.4
   ATP + Sulfate <-> PPi + APS  (cytosol)
   Genes: SGB_021__k141_868_6 and SGB_021__k141_868_7

2. ATP:adenylylsulfate 3'-phosphotransferase (rxn00361_c0), EC 2.7.1.25
   ATP + APS -> H+ + ADP + 3-phosphoadenylylsulfate  (cytosol)
   Genes: SGB_021__k141_4361_13 or SGB_021__k141_868_7

3. adenosine 3',5'-bisphosphate,sulfite:oxidized-thioredoxin oxidoreductase (3'-phosphoadenosine-5'-phosphosulfate -forming) (rxn05239_c0), EC 1.8.4.8
   3-phosphoadenylylsulfate + trdrd -> H+ + Adenosine 3-5-bisphosphate + Sulfite + trdox  (cytosol)

4. hydrogen-sulfide:NADP+ oxidoreductase (rxn00623_c0), EC 1.8.1.2
   3 H+ + 3 NADPH + Sulfite -> 3 H2O + 3 NADP + H2S  (cytosol)
   Genes: SGB_021__k141_10506_7 and SGB_021__k141_27401_5

5. phosphoadenylyl-sulfate reductase (glutaredoxin) (rxn09069_c0), EC 1.8.4.8
   3-phosphoadenylylsulfate + glutaredoxin (reduced) -> H+ + Adenosine 3-5-bisphosphate + Sulfite + glutaredoxin (oxidized)  (cytosol)

6. Hydrogen selenide:NADP+ oxidoreductase (rxn02570_c0), EC 1.8.1.2
   3 H2O + 4 NADP + Selenide <-> 2 H+ + 4 NADPH + Selenite  (cytosol)
   Genes: SGB_021__k141_10506_7 and SGB_021__k141_27401_5

7. ATP:selenate adenylyltransferase (rxn03373_c0), EC 2.7.7.4
   ATP + Selenate -> PPi + H+ + Adenylylselenate  (cytosol)
   Genes: SGB_021__k141_868_6 and SGB_021__k141_868_7

8. ATP:adenylylsulfate 3'-phosphotransferase (rxn03372_c0), EC 2.7.1.25
   ATP + Adenylylselenate -> H+ + ADP + 3'-Phosphoadenylylselenate  (cytosol)
   Genes: SGB_021__k141_4361_13 or SGB_021__k141_868_7

Genes: SGB_021__k141_4361_13, SGB_021__k141_868_7, SGB_021__k141_868_6, SGB_021__k141_10506_7, SGB_021__k141_27401_5